Generated by homology with MetaCyc database (JunGeng/Microbiota-D3): UDP-N-acetyl-D-galactosamine biosynthesis II
Organism: Streptococcus gordonii str. Challis substr. CH1
5 reactions and 6 genes.

1. glucosamine 6-phosphate isomerase;glucosamine-6-phosphate deaminase (GLUCOSAMINE-6-P-DEAMIN-RXN), EC 3.5.99.6
   alpha-D-glucosamine 6-phosphate + H2O <-> ammonium + beta-D-fructofuranose 6-phosphate  (system)
   Genes: WP_012130651.1

2. phosphohexose isomerase;phosphoglucose isomerase;glucose-6-phosphate isomerase;Glucose-6-phosphate isomerase;glucose 6-phosphate isomerase (PGLUCISOM-RXN), EC 5.3.1.9
   D-glucose-6-phosphate <-> beta-D-fructofuranose 6-phosphate  (system)
   Genes: WP_011999696.1

3. glucokinase;alpha-D-glucopyranose 6-kinase;ATP:D-glucose 6-phosphotransferase;hexokinase (GLUCOKIN-RXN), EC 2.7.1.1, 2.7.1.2
   ATP + D-Glucose -> ADP + D-glucose-6-phosphate + H+  (system)
   Genes: WP_011999673.1 or WP_012000552.1

4. UDP-N-acetylglucosamine pyrophosphorylase;N-acetylglucosamine-1-phosphate uridylyltransferase;N-acetylglucosamine-1-phosphate uridyltransferase;UDP-N-acetylglucosamine diphosphorylase (NAG1P-URIDYLTRANS-RXN), EC 2.7.7.23
   N-acetyl-alpha-D-glucosamine 1-phosphate + H+ + UTP -> diphosphate + UDP-N-acetyl-alpha-D-glucosamine  (system)
   Genes: WP_012130546.1

5. UDP-N-acetylglucosamine C4-epimerase;UDP-N-acetylgalactosamine 4-epimerase;UDP-N-acetylglucosamine 4-epimerase;UDP-N-acetylglucosamine 4'-epimerase;UDP-N-acetyl-glucosamine 4-epimerase (UDP-N-ACETYLGLUCOSAMINE-4-EPIMERASE-RXN), EC 5.1.3.7
   UDP-N-acetyl-alpha-D-glucosamine <-> UDP-N-acetyl-alpha-D-galactosamine  (system)
   Genes: WP_012000429.1

Genes: WP_012130651.1, WP_011999673.1, WP_012000552.1, WP_012000429.1, WP_011999696.1, WP_012130546.1